One subsystem of 1002367.3 (emmamglass/ProbioticsAndWomensHealth), a genome-scale metabolic model of Leyella stercorea DSM 18206: 9 reactions and 4 genes.
The model file names no subsystems; reactions are grouped by the subsystem or pathway that their identifiers have in BiGG, VMH, KEGG or MetaCyc, so a group may be only a fragment of its pathway.
Identifiers like lbj:LBJ_1648 are KEGG genes, often of other species, which seem to stand in for this genome's matching genes.

- Isovaleryl-CoA + FAD ⇌ Dimethylacryloyl-CoA + FADH2 in the cytosol. Isovaleryl-Coa Dehydrogenase (EC 1.3.8.4, 1.3.99.10, 1.3.99.3), encoded by lbj:LBJ_1648.
- ATP + Propionyl-CoA + H2CO3 → D-methylmalonyl-CoA + ADP + Phosphate + H+ in the cytosol. Propionyl-Coa Carboxylase (EC 6.4.1.3), encoded by azq:G3580_17005.
- L-Valine + 2-Oxoglutarate ⇌ L-Glutamate + 3-Methyl-2-oxobutanoate in the cytosol. Valine Transaminase (EC 2.6.1.42, 2.6.1.6), encoded by poc:NCTC13071_02181.
- L-Isoleucine + 2-Oxoglutarate ⇌ L-Glutamate + 3MOP in the cytosol. Isoleucine Transaminase (EC 2.6.1.42), encoded by poc:NCTC13071_02181.
- L-Leucine + 2-Oxoglutarate ⇌ L-Glutamate + 4MOP in the cytosol. BRANCHED-CHAINAMINOTRANSFERLEU-RXN (EC 2.6.1.42, 2.6.1.6, 2.6.1.67), encoded by poc:NCTC13071_02181.
- 4MOP + TPP + H+ ⇌ 3-Methyl-1-hydroxybutyl-TPP + CO2 in the cytosol. 3-methyl-2-oxobutanoate dehydrogenase, 4-Methyl-2-oxopentanoate transforming (EC 1.2.4.4), encoded by stq:Spith_2022.
- 3MOP + TPP + H+ ⇌ 2-Methyl-1-hydroxybutyl-TPP + CO2 in the cytosol. 3-methyl-2-oxobutanoate dehydrogenase, 3-Methyl-2-oxopentanoate transforming (EC 1.2.4.4), encoded by stq:Spith_2022.
- TPP + H+ + 3-Methyl-2-oxobutanoate ⇌ CO2 + 2-Methyl-1-hydroxypropyl-TPP in the cytosol. 3-methyl-2-oxobutanoate dehydrogenase (EC 1.2.4.4), encoded by stq:Spith_2022.
- 2-Methyl-1-hydroxypropyl-TPP + Lipoamide ⇌ TPP + S-(2-Methylpropionyl)-dihydrolipoamide in the cytosol. 3-methyl-2-oxobutanoate dehydrogenase, 2-Methyl-1-hydroxypropyl-ThPP transforming (EC 1.2.4.4), encoded by stq:Spith_2022.

Subsystem: Valine, leucine and isoleucine degradation